One subsystem of AA2 (Toepfer-Lab/C7-maize-syncom), a genome-scale metabolic model of an organism or community that the file does not name: 25 reactions and 29 genes.
The model file names no subsystems; reactions are grouped by the subsystem or pathway that their identifiers have in BiGG, VMH, KEGG or MetaCyc, so a group may be only a fragment of its pathway.

1. Adenylosuccinate synthase, EC 6.3.4.4
   L-Aspartate + GTP + IMP → N6-(1,2-Dicarboxyethyl)-AMP + GDP + 2 H+ + Phosphate  (cytosol)
   Genes: WP_079212259.1
   Rhea 15753, 15754; KEGG R01135; MetaNetX MNXR95495

2. Adenylsuccinate lyase, EC 4.3.2.2
   N6-(1,2-Dicarboxyethyl)-AMP ⇌ AMP + Fumarate  (cytosol)
   Genes: WP_007874633.1
   Rhea 16853, 16854; KEGG R01083; MetaNetX MNXR95493

3. Adenylosuccinate lyase, EC 4.3.2.2
   (S)-2-[5-Amino-1-(5-phospho-D-ribosyl)imidazole-4-carboxamido]succinate ⇌ 5-Amino-1-(5-Phospho-D-ribosyl)imidazole-4-carboxamide + Fumarate  (cytosol)
   Genes: WP_007874633.1
   Rhea 23920, 23921; KEGG R04559; MetaNetX MNXR108966

4. Phosphoribosylaminoimidazolecarboxamide formyltransferase, EC 2.1.2.3
   10-Formyltetrahydrofolate + 5-Amino-1-(5-Phospho-D-ribosyl)imidazole-4-carboxamide ⇌ 5-Formamido-1-(5-phospho-D-ribosyl)imidazole-4-carboxamide + 5,6,7,8-Tetrahydrofolate  (cytosol)
   Genes: WP_079212320.1
   Rhea 22192, 22193; KEGG R04560; MetaNetX MNXR95639

5. IMP cyclohydrolase, EC 2.1.2.3, 3.5.4.10
   H2O + IMP ⇌ 5-Formamido-1-(5-phospho-D-ribosyl)imidazole-4-carboxamide  (cytosol)
   Genes: WP_079212320.1
   Rhea 18445, 18446; KEGG R01127; MetaNetX MNXR100783

6. Phosphoribosylglycinamide formyltransferase, EC 2.1.2.2
   10-Formyltetrahydrofolate + N1-(5-Phospho-D-ribosyl)glycinamide ⇌ N2-Formyl-N1-(5-phospho-D-ribosyl)glycinamide + H+ + 5,6,7,8-Tetrahydrofolate  (cytosol)
   Genes: WP_079211719.1 or WP_079211720.1
   Rhea 15053, 15054; KEGG R04325; MetaNetX MNXR99623

7. Phosphoribosylformylglycinamidine synthase, EC 6.3.5.3
   ATP + N2-Formyl-N1-(5-phospho-D-ribosyl)glycinamide + L-Glutamine + H2O → ADP + 2-(Formamido)-N1-(5-phospho-D-ribosyl)acetamidine + L-Glutamate + 2 H+ + Phosphate  (cytosol)
   Genes: WP_007875279.1 or (WP_079211777.1 and WP_079211778.1 and WP_079211779.1)
   Rhea 17129, 17130; MetaNetX MNXR138721

8. Phosphoribosylaminoimidazole synthase, EC 6.3.3.1
   ATP + 2-(Formamido)-N1-(5-phospho-D-ribosyl)acetamidine → ADP + 5-amino-1-(5-phospho-D-ribosyl)imidazole + H+ + Phosphate  (cytosol)
   Genes: WP_079211720.1
   Rhea 23032, 23033; MetaNetX MNXR138720

9. Fumarate dependent DHORD, EC 1.3.98.1
   (S)-Dihydroorotate + Fumarate → Orotate + Succinate  (cytosol)
   Genes: WP_079211489.1
   Rhea 30059, 30060; KEGG R01867; MetaNetX MNXR97425

10. Orotate phosphoribosyltransferase, EC 2.4.2.10
   Orotidine 5'-phosphate + Diphosphate ⇌ Orotate + 5-Phospho-alpha-D-ribose 1-diphosphate  (cytosol)
   Genes: WP_079211691.1
   Rhea 10380, 10381; KEGG R01870; MetaNetX MNXR102231

11. Glutamine phosphoribosyldiphosphate amidotransferase, EC 2.4.2.14
   L-Glutamine + H2O + 5-Phospho-alpha-D-ribose 1-diphosphate → L-Glutamate + Diphosphate + 5-Phospho-beta-D-ribosylamine  (cytosol)
   Genes: WP_079211579.1 or WP_079212362.1
   Rhea 14905, 14906; KEGG R01072; MetaNetX MNXR100287

12. Phosphoribosylglycinamide synthase, EC 6.3.4.13
   ATP + Glycine + 5-Phospho-beta-D-ribosylamine ⇌ ADP + N1-(5-Phospho-D-ribosyl)glycinamide + H+ + Phosphate  (cytosol)
   Genes: WP_079211559.1 or WP_079211720.1
   KEGG R04144; MetaNetX MNXR103139

13. Aspartate carbamoyltransferase, EC 2.1.3.2
   L-Aspartate + Carbamoyl phosphate → N-Carbamoyl-L-aspartate + H+ + Phosphate  (cytosol)
   Genes: WP_007878655.1
   Rhea 20013, 20014; KEGG R01397; MetaNetX MNXR96080

14. Dihydroorotase, EC 3.5.2.3
   (S)-Dihydroorotate + H2O ⇌ N-Carbamoyl-L-aspartate + H+  (cytosol)
   Genes: WP_079211697.1 or WP_079213009.1
   Rhea 24296, 24297; KEGG R01993; MetaNetX MNXR97428

15. CTP synthase (glutamine), EC 6.3.4.2
   ATP + L-Glutamine + H2O + UTP → ADP + CTP + L-Glutamate + 2 H+ + Phosphate  (cytosol)
   Genes: WP_007875151.1
   Rhea 26426, 26427; KEGG R00573; MetaNetX MNXR96945

16. Dihydoorotic acid dehydrogenase (quinone8)
   (S)-Dihydroorotate + Ubiquinone-8 → Orotate + Ubiquinol-8  (cytosol)
   Genes: WP_079211489.1
   Rhea 28687, 28688; MetaNetX MNXR97418

17. Dihydroorotic acid (menaquinone-8)
   (S)-Dihydroorotate + Menaquinone 8 → Menaquinol 8 + Orotate  (cytosol)
   Genes: WP_079211489.1
   Rhea 29199, 29200; MetaNetX MNXR97421

18. Dihydoorotic acid dehydrogenase  irreversible, EC 1.3.99.11
   (S)-Dihydroorotate + O2 → Hydrogen peroxide + Orotate  (cytosol)
   Genes: WP_079211489.1 or WP_167377091.1
   Rhea 15441, 15442; MetaNetX MNXR97426

19. IMP dehydrogenase, EC 1.1.1.205
   H2O + IMP + Nicotinamide adenine dinucleotide → H+ + Nicotinamide adenine dinucleotide - reduced + Xanthosine 5'-phosphate  (cytosol)
   Genes: WP_079213516.1 or WP_247645020.1
   Rhea 11708, 11709; KEGG R01130; MetaNetX MNXR100830

20. GMP synthase, EC 6.3.5.2
   ATP + Ammonium + Xanthosine 5'-phosphate → AMP + GMP + 2 H+ + Diphosphate  (cytosol)
   Genes: WP_007875279.1 or WP_007878120.1
   Rhea 18301, 18302; KEGG R01230; MetaNetX MNXR100383

21. Guanylate kinase  GMPdATP, EC 2.7.4.8
   DATP + GMP ⇌ DADP + GDP  (cytosol)
   Genes: WP_007874006.1
   MetaNetX MNXR100145

22. GMP synthase, EC 6.3.5.2
   ATP + L-Glutamine + H2O + Xanthosine 5'-phosphate → AMP + L-Glutamate + GMP + 2 H+ + Diphosphate  (cytosol)
   Genes: WP_007875279.1 or WP_007878120.1 or WP_079213484.1
   Rhea 11680, 11681; KEGG R01231; MetaNetX MNXR100384

23. Orotidine-5'-phosphate decarboxylase, EC 4.1.1.23
   H+ + Orotidine 5'-phosphate → CO2 + UMP  (cytosol)
   Genes: WP_007872714.1
   Rhea 11596, 11597; KEGG R00965; MetaNetX MNXR102190

24. Phosphoribosylaminoimidazolesuccinocarboxamide synthase, EC 6.3.2.6
   5-amino-1-(5-phospho-D-ribosyl)imidazole-4-carboxylate + L-Aspartate + ATP → (S)-2-[5-Amino-1-(5-phospho-D-ribosyl)imidazole-4-carboxamido]succinate + ADP + H+ + Phosphate  (cytosol)
   Genes: WP_007874627.1
   Rhea 22628, 22629; KEGG R04591; MetaNetX MNXR108987

25. YUMP synthetase
   Alpha-D-Ribose 5-phosphate + Uracil ⇌ H2O + Pseudouridine 5 phosphate  (cytosol)
   Genes: WP_079211319.1 or (WP_079213933.1 and WP_193435244.1)
   MetaNetX MNXR103310

Subsystem: Purine and Pyrimidine Biosynthesis